A KEGG organism pathway
Organism: Shimwellia blattae (Prokaryotes > Bacteria > Enterobacteria > Shimwellia) (part 3 of 10)
Derived from the reference map by orthology, which does not show that the pathway is active here.

## Reaction sequence 16
2. 2,5-Diamino-6-(5-phospho-D-ribosylamino)pyrimidin-4(3H)-one <=> 5-Amino-6-(5'-phosphoribosylamino)uracil. 2,5-Diamino-6-(5-phospho-D-ribosylamino)pyrimidin-4(3H)-one + H2O <=> 5-Amino-6-(5'-phosphoribosylamino)uracil + Ammonia (R03459, EC 3.5.4.26). Catalysed by diaminohydroxyphosphoribosylaminopyrimidine deaminase / 5-amino-6-(5-phosphoribosylamino)uracil reductase: ribD (EBL_c29080).
3. 5-Amino-6-(5'-phosphoribosylamino)uracil <=> 5-Amino-6-(5'-phospho-D-ribitylamino)uracil. 5-Amino-6-(5'-phospho-D-ribitylamino)uracil + NADP+ <=> 5-Amino-6-(5'-phosphoribosylamino)uracil + NADPH + H+ (R03458, EC 1.1.1.193). Catalysed by diaminohydroxyphosphoribosylaminopyrimidine deaminase / 5-amino-6-(5-phosphoribosylamino)uracil reductase: ribD.
4. 5-Amino-6-(5'-phospho-D-ribitylamino)uracil <=> 5-Amino-6-(1-D-ribitylamino)uracil. 5-Amino-6-(5'-phospho-D-ribitylamino)uracil + H2O <=> 5-Amino-6-(1-D-ribitylamino)uracil + Orthophosphate (R07280, EC 3.1.3.104). Catalysed by FMN hydrolase / 5-amino-6-(5-phospho-D-ribitylamino)uracil phosphatase: yigB (EBL_c37730).
5. New starting compound: D-Ribulose 5-phosphate <=> L-3,4-Dihydroxybutan-2-one 4-phosphate. D-Ribulose 5-phosphate <=> L-3,4-Dihydroxybutan-2-one 4-phosphate + Formate (R07281, EC 4.1.99.12). Catalysed by 3,4-dihydroxy 2-butanone 4-phosphate synthase: ribB (EBL_c05470).
6. 5-Amino-6-(1-D-ribitylamino)uracil + L-3,4-Dihydroxybutan-2-one 4-phosphate <=> 6,7-Dimethyl-8-(D-ribityl)lumazine. 5-Amino-6-(1-D-ribitylamino)uracil + L-3,4-Dihydroxybutan-2-one 4-phosphate <=> 6,7-Dimethyl-8-(D-ribityl)lumazine + 2 H2O + Orthophosphate (R04457, EC 2.5.1.78). Catalysed by 6,7-dimethyl-8-ribityllumazine synthase: ribE (EBL_c29070).
7. 6,7-Dimethyl-8-(D-ribityl)lumazine <=> Riboflavin. 2 6,7-Dimethyl-8-(D-ribityl)lumazine <=> Riboflavin + 5-Amino-6-(1-D-ribitylamino)uracil (R00066, EC 2.5.1.9). Catalysed by riboflavin synthase: ribC (EBL_c23000).
8. Riboflavin <=> FMN. ATP + Riboflavin <=> ADP + FMN (R00549, EC 2.7.1.26). Catalysed by riboflavin kinase / FMN adenylyltransferase: ribF (EBL_c33330).
9. FMN <=> FAD. ATP + FMN <=> Diphosphate + FAD (R00161, EC 2.7.7.2). Catalysed by riboflavin kinase / FMN adenylyltransferase: ribF.

## Reaction sequence 17
1. Chorismate <=> Isochorismate (R01717, EC 5.4.4.2). Catalysed by isochorismate synthase: entC (EBL_c13910); menaquinone-specific isochorismate synthase: menF (EBL_c12840).
2. Isochorismate <=> 2-Succinyl-5-enolpyruvyl-6-hydroxy-3-cyclohexene-1-carboxylate. Isochorismate + 2-Oxoglutarate <=> 2-Succinyl-5-enolpyruvyl-6-hydroxy-3-cyclohexene-1-carboxylate + CO2 (R08165, EC 2.2.1.9). Catalysed by 2-succinyl-5-enolpyruvyl-6-hydroxy-3-cyclohexene-1-carboxylate synthase: menD (EBL_c12850).
3. 2-Succinyl-5-enolpyruvyl-6-hydroxy-3-cyclohexene-1-carboxylate <=> (1R,6R)-6-Hydroxy-2-succinylcyclohexa-2,4-diene-1-carboxylate. 2-Succinyl-5-enolpyruvyl-6-hydroxy-3-cyclohexene-1-carboxylate <=> (1R,6R)-6-Hydroxy-2-succinylcyclohexa-2,4-diene-1-carboxylate + Pyruvate (R08166, EC 4.2.99.20). Catalysed by 2-succinyl-6-hydroxy-2,4-cyclohexadiene-1-carboxylate synthase: yfbB (EBL_c12860).
4. (1R,6R)-6-Hydroxy-2-succinylcyclohexa-2,4-diene-1-carboxylate <=> 2-Succinylbenzoate. 2-Succinylbenzoate + H2O <=> (1R,6R)-6-Hydroxy-2-succinylcyclohexa-2,4-diene-1-carboxylate (R04031, EC 4.2.1.113). Catalysed by o-succinylbenzoate synthase: menC (EBL_c12880).
5. 2-Succinylbenzoate <=> 2-Succinylbenzoyl-CoA. ATP + 2-Succinylbenzoate + CoA <=> AMP + Diphosphate + 2-Succinylbenzoyl-CoA (R04030, EC 6.2.1.26). Catalysed by o-succinylbenzoate---CoA ligase: menE (EBL_c12890).
6. 2-Succinylbenzoyl-CoA <=> 1,4-Dihydroxy-2-naphthoyl-CoA. 2-Succinylbenzoyl-CoA <=> 1,4-Dihydroxy-2-naphthoyl-CoA + H2O (R07263, EC 4.1.3.36). Catalysed by naphthoate synthase: menB (EBL_c12870).
7. 1,4-Dihydroxy-2-naphthoyl-CoA <=> 1,4-Dihydroxy-2-naphthoate. 1,4-Dihydroxy-2-naphthoyl-CoA + H2O <=> 1,4-Dihydroxy-2-naphthoate + CoA (R07262, EC 3.1.2.28). Catalysed by 1,4-dihydroxy-2-naphthoyl-CoA hydrolase: ydiI (EBL_c16680).
8. 1,4-Dihydroxy-2-naphthoate + all-trans-Polyprenyl diphosphate <=> Demethylmenaquinol. all-trans-Polyprenyl diphosphate + 1,4-Dihydroxy-2-naphthoate <=> Demethylmenaquinol + Diphosphate + CO2 (R10757, EC 2.5.1.74). Catalysed by 1,4-dihydroxy-2-naphthoate polyprenyltransferase: menA (EBL_c38630).
9. Demethylmenaquinol <=> Menaquinol. Demethylmenaquinol + S-Adenosyl-L-methionine <=> Menaquinol + S-Adenosyl-L-homocysteine (R09736, EC 2.1.1.163). Catalysed by demethylmenaquinone methyltransferase / 2-methoxy-6-polyprenyl-1,4-benzoquinol methylase: ubiE (EBL_c37570).

## Reaction sequence 18
1. Chorismate <=> 4-Hydroxybenzoate. 4-Hydroxybenzoate + Pyruvate <=> Chorismate (R01302, EC 4.1.3.40). Catalysed by chorismate lyase: ubiC (EBL_c36740).
2. 4-Hydroxybenzoate + all-trans-Polyprenyl diphosphate <=> 4-Hydroxy-3-polyprenylbenzoate. all-trans-Polyprenyl diphosphate + 4-Hydroxybenzoate <=> 4-Hydroxy-3-polyprenylbenzoate + Diphosphate (R05000, EC 2.5.1.39). Catalysed by 4-hydroxybenzoate polyprenyltransferase: ubiA (EBL_c36730).
3. 4-Hydroxy-3-polyprenylbenzoate <=> 2-Polyprenylphenol. 2-Polyprenylphenol + CO2 <=> 4-Hydroxy-3-polyprenylbenzoate (R04985, EC 4.1.1.98). Catalysed by 4-hydroxy-3-polyprenylbenzoate decarboxylase: ubiD (EBL_c37490); flavin prenyltransferase: ubiX (EBL_c04750).
4. 2-Polyprenylphenol <=> 2-Polyprenyl-6-hydroxyphenol. 2-Polyprenylphenol + NADPH + H+ + Oxygen <=> 2-Polyprenyl-6-hydroxyphenol + NADP+ + H2O (R08768, EC 1.14.13.240). Catalysed by 2-polyprenylphenol 6-hydroxylase: visC (EBL_c06700).
5. 2-Polyprenyl-6-hydroxyphenol <=> 2-Polyprenyl-6-methoxyphenol. 2-Polyprenyl-6-hydroxyphenol + S-Adenosyl-L-methionine <=> 2-Polyprenyl-6-methoxyphenol + S-Adenosyl-L-homocysteine (R08769, EC 2.1.1.222). Catalysed by 2-polyprenyl-6-hydroxyphenyl methylase / 3-demethylubiquinone-9 3-methyltransferase: ubiG (EBL_c13050).
6. 2-Polyprenyl-6-methoxyphenol <=> 2-Methoxy-6-all-trans-polyprenyl-1,4-benzoquinol. 2-Polyprenyl-6-methoxyphenol + Oxygen <=> 2-Methoxy-6-all-trans-polyprenyl-1,4-benzoquinol + H2O (R12658, EC 1.14.13.-). Catalysed by 2-octaprenyl-6-methoxyphenol hydroxylase: ubiH (EBL_c06690).
7. 2-Methoxy-6-all-trans-polyprenyl-1,4-benzoquinol <=> 5-Methoxy-2-methyl-3-(all-trans-polyprenyl)benzene-1,4-diol. S-Adenosyl-L-methionine + 2-Methoxy-6-all-trans-polyprenyl-1,4-benzoquinol <=> S-Adenosyl-L-homocysteine + 5-Methoxy-2-methyl-3-(all-trans-polyprenyl)benzene-1,4-diol (R09737, EC 2.1.1.201). Catalysed by demethylmenaquinone methyltransferase / 2-methoxy-6-polyprenyl-1,4-benzoquinol methylase: ubiE.
8. 5-Methoxy-2-methyl-3-(all-trans-polyprenyl)benzene-1,4-diol <=> 3-Demethylubiquinol. 5-Methoxy-2-methyl-3-(all-trans-polyprenyl)benzene-1,4-diol + Reduced acceptor + Oxygen <=> 3-Demethylubiquinol + Acceptor + H2O (R12067, EC 1.14.99.60). Catalysed by 3-demethoxyubiquinol 3-hydroxylase: ubiF (EBL_c27110).
9. 3-Demethylubiquinol <=> Ubiquinol. S-Adenosyl-L-methionine + 3-Demethylubiquinol <=> S-Adenosyl-L-homocysteine + Ubiquinol (R12657, EC 2.1.1.64). Catalysed by 2-polyprenyl-6-hydroxyphenyl methylase / 3-demethylubiquinone-9 3-methyltransferase: ubiG.

## Reaction sequence 19
1. D-Glyceraldehyde 3-phosphate + Pyruvate <=> 1-Deoxy-D-xylulose 5-phosphate. Pyruvate + D-Glyceraldehyde 3-phosphate <=> 1-Deoxy-D-xylulose 5-phosphate + CO2 (R05636, EC 2.2.1.7). Catalysed by 1-deoxy-D-xylulose-5-phosphate synthase: dxs (EBL_c29030).
2. 1-Deoxy-D-xylulose 5-phosphate <=> 2-C-Methyl-D-erythritol 4-phosphate. 2-C-Methyl-D-erythritol 4-phosphate + NADP+ <=> 1-Deoxy-D-xylulose 5-phosphate + NADPH + H+ (R05688, EC 1.1.1.267). Catalysed by 1-deoxy-D-xylulose-5-phosphate reductoisomerase: dxr (EBL_c31920).
3. 2-C-Methyl-D-erythritol 4-phosphate <=> 4-(Cytidine 5'-diphospho)-2-C-methyl-D-erythritol. 2-C-Methyl-D-erythritol 4-phosphate + CTP <=> 4-(Cytidine 5'-diphospho)-2-C-methyl-D-erythritol + Diphosphate (R05633, EC 2.7.7.60). Catalysed by 2-C-methyl-D-erythritol 4-phosphate cytidylyltransferase: ispD (EBL_c08670).
4. 4-(Cytidine 5'-diphospho)-2-C-methyl-D-erythritol <=> 2-Phospho-4-(cytidine 5'-diphospho)-2-C-methyl-D-erythritol. 4-(Cytidine 5'-diphospho)-2-C-methyl-D-erythritol + ATP <=> 2-Phospho-4-(cytidine 5'-diphospho)-2-C-methyl-D-erythritol + ADP (R05634, EC 2.7.1.148). Catalysed by 4-diphosphocytidyl-2-C-methyl-D-erythritol kinase: ispE (EBL_c18720).
5. 2-Phospho-4-(cytidine 5'-diphospho)-2-C-methyl-D-erythritol <=> 2-C-Methyl-D-erythritol 2,4-cyclodiphosphate. 2-Phospho-4-(cytidine 5'-diphospho)-2-C-methyl-D-erythritol <=> 2-C-Methyl-D-erythritol 2,4-cyclodiphosphate + CMP (R05637, EC 4.6.1.12). Catalysed by 2-C-methyl-D-erythritol 2,4-cyclodiphosphate synthase: ispF (EBL_c08680).
6. 2-C-Methyl-D-erythritol 2,4-cyclodiphosphate <=> 1-Hydroxy-2-methyl-2-butenyl 4-diphosphate. 2-C-Methyl-D-erythritol 2,4-cyclodiphosphate + 2 Reduced ferredoxin <=> 1-Hydroxy-2-methyl-2-butenyl 4-diphosphate + H2O + 2 Oxidized ferredoxin (R08689, EC 1.17.7.1). Catalysed by (E)-4-hydroxy-3-methylbut-2-enyl-diphosphate synthase: gcpE (EBL_c10410). Alternatively: 1-Hydroxy-2-methyl-2-butenyl 4-diphosphate + H2O + Oxidized flavodoxin <=> 2-C-Methyl-D-erythritol 2,4-cyclodiphosphate + Reduced flavodoxin (R10859, EC 1.17.7.3). Catalysed by (E)-4-hydroxy-3-methylbut-2-enyl-diphosphate synthase: gcpE.
7. 1-Hydroxy-2-methyl-2-butenyl 4-diphosphate <=> Isopentenyl diphosphate. 1-Hydroxy-2-methyl-2-butenyl 4-diphosphate + 2 Reduced ferredoxin + 2 H+ <=> Isopentenyl diphosphate + 2 Oxidized ferredoxin + H2O (R05884, EC 1.17.7.4). Catalysed by 4-hydroxy-3-methylbut-2-en-1-yl diphosphate reductase: ispH (EBL_c33290).
8. Isopentenyl diphosphate <=> Dimethylallyl diphosphate (R01123, EC 5.3.3.2). Catalysed by isopentenyl-diphosphate Delta-isomerase: idi (EBL_c04740).

## Reaction sequence 20
1. Phenylacetic acid <=> Phenylacetyl-CoA. ATP + Phenylacetic acid + CoA <=> AMP + Diphosphate + Phenylacetyl-CoA (R02539, EC 6.2.1.30). Catalysed by phenylacetate-CoA ligase: paaK (EBL_c16660).
2. Phenylacetyl-CoA <=> 2-(1,2-Epoxy-1,2-dihydrophenyl)acetyl-CoA. Phenylacetyl-CoA + Oxygen + NADPH + H+ <=> 2-(1,2-Epoxy-1,2-dihydrophenyl)acetyl-CoA + H2O + NADP+ (R09838, EC 1.14.13.149). Catalysed by ring-1,2-phenylacetyl-CoA epoxidase subunit PaaA: paaA (EBL_c16560); ring-1,2-phenylacetyl-CoA epoxidase subunit PaaB: paaB (EBL_c16570); ring-1,2-phenylacetyl-CoA epoxidase subunit PaaC: paaC (EBL_c16580); ring-1,2-phenylacetyl-CoA epoxidase subunit PaaD: paaD (EBL_c16590); ring-1,2-phenylacetyl-CoA epoxidase subunit PaaE: paaE (EBL_c16600).
3. 2-(1,2-Epoxy-1,2-dihydrophenyl)acetyl-CoA <=> 2-Oxepin-2(3H)-ylideneacetyl-CoA (R09837, EC 5.3.3.18). Catalysed by 2-(1,2-epoxy-1,2-dihydrophenyl)acetyl-CoA isomerase: paaG (EBL_c16620).
4. 2-Oxepin-2(3H)-ylideneacetyl-CoA <=> 3-Oxo-5,6-dehydrosuberyl-CoA semialdehyde. 2-Oxepin-2(3H)-ylideneacetyl-CoA + H2O <=> 3-Oxo-5,6-dehydrosuberyl-CoA semialdehyde (R09836, EC 3.3.2.12). Catalysed by oxepin-CoA hydrolase / 3-oxo-5,6-dehydrosuberyl-CoA semialdehyde dehydrogenase: paaN (EBL_c16550).
5. 3-Oxo-5,6-dehydrosuberyl-CoA semialdehyde <=> 3-Oxo-5,6-dehydrosuberyl-CoA. 3-Oxo-5,6-dehydrosuberyl-CoA semialdehyde + NADP+ + H2O <=> 3-Oxo-5,6-dehydrosuberyl-CoA + NADPH + H+ (R09820, EC 1.2.1.91). Catalysed by oxepin-CoA hydrolase / 3-oxo-5,6-dehydrosuberyl-CoA semialdehyde dehydrogenase: paaN.
6. 3-Oxo-5,6-dehydrosuberyl-CoA <=> 5-Carboxy-2-pentenoyl-CoA. 3-Oxo-5,6-dehydrosuberyl-CoA + CoA <=> 5-Carboxy-2-pentenoyl-CoA + Acetyl-CoA (R09839, EC 2.3.1.223). Catalysed by 3-oxo-5,6-didehydrosuberyl-CoA/3-oxoadipyl-CoA thiolase: paaJ (EBL_c16650); 2-(1,2-epoxy-1,2-dihydrophenyl)acetyl-CoA isomerase: paaG.
7. 5-Carboxy-2-pentenoyl-CoA <=> (3S)-3-Hydroxyadipyl-CoA. 5-Carboxy-2-pentenoyl-CoA + H2O <=> (3S)-3-Hydroxyadipyl-CoA (R06942, EC 4.2.1.17). Catalysed by enoyl-CoA hydratase: paaF; 3-hydroxyacyl-CoA dehydrogenase / enoyl-CoA hydratase / 3-hydroxybutyryl-CoA epimerase: fadJ; 3-hydroxyacyl-CoA dehydrogenase / enoyl-CoA hydratase / 3-hydroxybutyryl-CoA epimerase / enoyl-CoA isomerase: fadB.
8. (3S)-3-Hydroxyadipyl-CoA <=> 3-Oxoadipyl-CoA. (3S)-3-Hydroxyadipyl-CoA + NAD+ <=> 3-Oxoadipyl-CoA + NADH + H+ (R06941, EC 1.1.1.157, 1.1.1.35). Catalysed by 3-hydroxybutyryl-CoA dehydrogenase: paaH (EBL_c16630); 3-hydroxyacyl-CoA dehydrogenase / enoyl-CoA hydratase / 3-hydroxybutyryl-CoA epimerase: fadJ; 3-hydroxyacyl-CoA dehydrogenase / enoyl-CoA hydratase / 3-hydroxybutyryl-CoA epimerase / enoyl-CoA isomerase: fadB.
9. 3-Oxoadipyl-CoA <=> Succinyl-CoA. Succinyl-CoA + Acetyl-CoA <=> CoA + 3-Oxoadipyl-CoA (R00829, EC 2.3.1.16, 2.3.1.174). Catalysed by acetyl-CoA acyltransferase: fadI, fadA; 3-oxo-5,6-didehydrosuberyl-CoA/3-oxoadipyl-CoA thiolase: paaJ.

## Reaction sequence 21 (genes listed for only part of it)
1. Sulfur-carrier protein <=> Adenylyl-[sulfur-carrier protein]. Sulfur-carrier protein + ATP <=> Adenylyl-[sulfur-carrier protein] + Diphosphate (R07459, EC 2.7.7.73). Catalysed by sulfur carrier protein ThiS adenylyltransferase: thiF (EBL_c37150).
2. Adenylyl-[sulfur-carrier protein] <=> Thiocarboxy-[sulfur-carrier protein]. [Enzyme]-S-sulfanylcysteine + Adenylyl-[sulfur-carrier protein] + Reduced acceptor <=> AMP + Thiocarboxy-[sulfur-carrier protein] + [Enzyme]-cysteine + Acceptor (R07461, EC 2.8.1.4). Catalysed by tRNA uracil 4-sulfurtransferase: thiI (EBL_c29000).
3. New starting compound: L-Tyrosine <=> Iminoglycine. L-Tyrosine + S-Adenosyl-L-methionine + Reduced acceptor <=> Iminoglycine + 4-Cresol + 5'-Deoxyadenosine + L-Methionine + Acceptor (R10246, EC 4.1.99.19). Catalysed by 2-iminoacetate synthase: thiH (EBL_c37180).
4. 1-Deoxy-D-xylulose 5-phosphate + Iminoglycine + Thiocarboxy-[sulfur-carrier protein] <=> 2-[(2R,5Z)-2-Carboxy-4-methylthiazol-5(2H)-ylidene]ethyl phosphate. 1-Deoxy-D-xylulose 5-phosphate + Iminoglycine + Thiocarboxy-[sulfur-carrier protein] <=> 2-[(2R,5Z)-2-Carboxy-4-methylthiazol-5(2H)-ylidene]ethyl phosphate + Sulfur-carrier protein + 2 H2O (R10247, EC 2.8.1.10). Catalysed by thiazole synthase: thiG (EBL_c37170).
5. 2-[(2R,5Z)-2-Carboxy-4-methylthiazol-5(2H)-ylidene]ethyl phosphate <=> 2-(2-Carboxy-4-methylthiazol-5-yl)ethyl phosphate. Reaction R09977. No gene is listed for this step.
6. New starting compound: Aminoimidazole ribotide <=> 4-Amino-2-methyl-5-(phosphooxymethyl)pyrimidine. Aminoimidazole ribotide + S-Adenosyl-L-methionine <=> 4-Amino-2-methyl-5-(phosphooxymethyl)pyrimidine + 5'-Deoxyadenosine + L-Methionine + Formate + CO (R03472, EC 4.1.99.17). Catalysed by phosphomethylpyrimidine synthase: thiC (EBL_c37130).
7. 4-Amino-2-methyl-5-(phosphooxymethyl)pyrimidine <=> 4-Amino-5-hydroxymethyl-2-methylpyrimidine diphosphate. ATP + 4-Amino-2-methyl-5-(phosphooxymethyl)pyrimidine <=> ADP + 4-Amino-5-hydroxymethyl-2-methylpyrimidine diphosphate (R04509, EC 2.7.4.7). Catalysed by hydroxymethylpyrimidine/phosphomethylpyrimidine kinase: thiD (EBL_c14290).
8. 4-Amino-5-hydroxymethyl-2-methylpyrimidine diphosphate + 2-(2-Carboxy-4-methylthiazol-5-yl)ethyl phosphate <=> Thiamin monophosphate. 4-Amino-5-hydroxymethyl-2-methylpyrimidine diphosphate + 2-(2-Carboxy-4-methylthiazol-5-yl)ethyl phosphate <=> Thiamin monophosphate + Diphosphate + CO2 (R10712, EC 2.5.1.3). Catalysed by thiamine-phosphate pyrophosphorylase: thiE (EBL_c37140).
9. Thiamin monophosphate <=> Thiamin diphosphate. ATP + Thiamin monophosphate <=> ADP + Thiamin diphosphate (R00617, EC 2.7.4.16). Catalysed by thiamine-monophosphate kinase: thiL (EBL_c29050).

## Reaction sequence 22
1. ADP <=> dADP. dADP + Thioredoxin disulfide + H2O <=> Thioredoxin + ADP (R02017, EC 1.17.4.1). Catalysed by ribonucleoside-diphosphate reductase alpha chain: nrdE (EBL_c09140), nrdA (EBL_c13040); ribonucleoside-diphosphate reductase beta chain: nrdF (EBL_c09130), nrdB (EBL_c13030).
2. dADP <=> dATP. ATP + dADP <=> ADP + dATP (R01137, EC 2.7.4.6). Catalysed by nucleoside-diphosphate kinase: ndk (EBL_c10380).
3. New starting compound: GDP <=> dGDP. dGDP + Thioredoxin disulfide + H2O <=> GDP + Thioredoxin (R02019, EC 1.17.4.1). Catalysed by ribonucleoside-diphosphate reductase alpha chain: nrdE, nrdA; ribonucleoside-diphosphate reductase beta chain: nrdF, nrdB.
4. dGDP <=> dGTP. ATP + dGDP <=> ADP + dGTP (R01857, EC 2.7.4.6). Catalysed by nucleoside-diphosphate kinase: ndk.
5. New starting compound: CDP <=> dCDP. dCDP + Thioredoxin disulfide + H2O <=> Thioredoxin + CDP (R02024, EC 1.17.4.1). Catalysed by ribonucleoside-diphosphate reductase alpha chain: nrdE, nrdA; ribonucleoside-diphosphate reductase beta chain: nrdF, nrdB.
6. dCDP <=> dCTP. ATP + dCDP <=> ADP + dCTP (R02326, EC 2.7.4.6). Catalysed by nucleoside-diphosphate kinase: ndk.
7. New starting compound: UDP <=> dUDP. dUDP + Thioredoxin disulfide + H2O <=> Thioredoxin + UDP (R02018, EC 1.17.4.1). Catalysed by ribonucleoside-diphosphate reductase alpha chain: nrdE, nrdA; ribonucleoside-diphosphate reductase beta chain: nrdF, nrdB.
8. dUDP <=> dUTP. ATP + dUDP <=> ADP + dUTP (R02331, EC 2.7.4.6). Catalysed by nucleoside-diphosphate kinase: ndk.

## Reaction sequence 23
1. Oxaloacetate <=> Phosphoenolpyruvate. ATP + Oxaloacetate <=> ADP + Phosphoenolpyruvate + CO2 (R00341, EC 4.1.1.49). Catalysed by phosphoenolpyruvate carboxykinase (ATP): pckA (EBL_c02270).
2. Phosphoenolpyruvate <=> 2-Phospho-D-glycerate. Reaction R00658 (eno), as in step 9 of reaction sequence 11.
3. 2-Phospho-D-glycerate <=> 3-Phospho-D-glycerate. Reaction R01518 (gpmA, gpmI, gpmB), as in step 8 of reaction sequence 11.
4. 3-Phospho-D-glycerate <=> 3-Phospho-D-glyceroyl phosphate. Reaction R01512 (EBL_c06000), as in step 7 of reaction sequence 11.
5. 3-Phospho-D-glyceroyl phosphate <=> D-Glyceraldehyde 3-phosphate. Reaction R01061 (gapA), as in step 6 of reaction sequence 11.
6. D-Glyceraldehyde 3-phosphate <=> Glycerone phosphate. Reaction R01015 (tpiA), as in step 5 of reaction sequence 11.
7. Glycerone phosphate + D-Glyceraldehyde 3-phosphate <=> D-Fructose 1,6-bisphosphate. Reaction R01068 (EBL_c06010, EBL_c14300), as in step 4 of reaction sequence 11.
8. D-Fructose 1,6-bisphosphate <=> D-Fructose 6-phosphate. D-Fructose 1,6-bisphosphate + H2O <=> D-Fructose 6-phosphate + Orthophosphate (R00762, EC 3.1.3.11). Catalysed by fructose-1,6-bisphosphatase II: glpX (EBL_c38680); fructose-1,6-bisphosphatase I: fbp (EBL_c35370).

## Reaction sequence 24
1. Benzoate <=> (1R,6S)-1,6-Dihydroxycyclohexa-2,4-diene-1-carboxylate. Benzoate + NADH + H+ + Oxygen <=> (1R,6S)-1,6-Dihydroxycyclohexa-2,4-diene-1-carboxylate + NAD+ (R05621, EC 1.14.12.10). Catalysed by benzoate/toluate 1,2-dioxygenase subunit alpha: EBL_c18130; benzoate/toluate 1,2-dioxygenase subunit beta: EBL_c18140; benzoate/toluate 1,2-dioxygenase reductase component: EBL_c18150.
2. (1R,6S)-1,6-Dihydroxycyclohexa-2,4-diene-1-carboxylate <=> Catechol. (1R,6S)-1,6-Dihydroxycyclohexa-2,4-diene-1-carboxylate + NAD+ <=> Catechol + NADH + CO2 + H+ (R00813, EC 1.3.1.25). Catalysed by dihydroxycyclohexadiene carboxylate dehydrogenase: EBL_c18160.
3. New starting compound: Toluate <=> cis-1,2-Dihydroxy-4-methylcyclohexa-3,5-diene-1-carboxylate. Toluate + Oxygen + NADH + H+ <=> cis-1,2-Dihydroxy-4-methylcyclohexa-3,5-diene-1-carboxylate + NAD+ (R05290, EC 1.14.12.-). Catalysed by benzoate/toluate 1,2-dioxygenase subunit alpha: EBL_c18130; benzoate/toluate 1,2-dioxygenase subunit beta: EBL_c18140; benzoate/toluate 1,2-dioxygenase reductase component: EBL_c18150.
4. cis-1,2-Dihydroxy-4-methylcyclohexa-3,5-diene-1-carboxylate <=> 4-Methylcatechol. cis-1,2-Dihydroxy-4-methylcyclohexa-3,5-diene-1-carboxylate + NAD+ <=> 4-Methylcatechol + CO2 + NADH + H+ (R05292, EC 1.3.1.67). Catalysed by dihydroxycyclohexadiene carboxylate dehydrogenase: EBL_c18160.
5. New starting compound: o-Toluate <=> 1,2-Dihydroxy-6-methylcyclohexa-3,5-dienecarboxylate. o-Toluate + Oxygen + NADH + H+ <=> 1,2-Dihydroxy-6-methylcyclohexa-3,5-dienecarboxylate + NAD+ (R05428, EC 1.14.12.-). Catalysed by benzoate/toluate 1,2-dioxygenase subunit alpha: EBL_c18130; benzoate/toluate 1,2-dioxygenase subunit beta: EBL_c18140; benzoate/toluate 1,2-dioxygenase reductase component: EBL_c18150.
6. 1,2-Dihydroxy-6-methylcyclohexa-3,5-dienecarboxylate <=> 2,3-Dihydroxytoluene. 1,2-Dihydroxy-6-methylcyclohexa-3,5-dienecarboxylate + NAD+ <=> 2,3-Dihydroxytoluene + NADH + CO2 + H+ (R05314, EC 1.3.1.68). Catalysed by dihydroxycyclohexadiene carboxylate dehydrogenase: EBL_c18160.
7. New starting compound: m-Methylbenzoate <=> 1,6-Dihydroxy-5-methylcyclohexa-2,4-dienecarboxylate. m-Methylbenzoate + NADH + Oxygen + H+ <=> 1,6-Dihydroxy-5-methylcyclohexa-2,4-dienecarboxylate + NAD+ (R05665, EC 1.14.12.-). Catalysed by benzoate/toluate 1,2-dioxygenase subunit alpha: EBL_c18130; benzoate/toluate 1,2-dioxygenase subunit beta: EBL_c18140; benzoate/toluate 1,2-dioxygenase reductase component: EBL_c18150.
8. 1,6-Dihydroxy-5-methylcyclohexa-2,4-dienecarboxylate <=> 2,3-Dihydroxytoluene. 1,6-Dihydroxy-5-methylcyclohexa-2,4-dienecarboxylate + NAD+ <=> 2,3-Dihydroxytoluene + CO2 + NADH + H+ (R05309, EC 1.3.1.-). Catalysed by dihydroxycyclohexadiene carboxylate dehydrogenase: EBL_c18160.

## Reaction sequence 25
1. L-Glutamyl-tRNA(Glu) <=> (S)-4-Amino-5-oxopentanoate. Reaction R04109 (hemA), as in step 2 of reaction sequence 8.
2. (S)-4-Amino-5-oxopentanoate <=> 5-Aminolevulinate. Reaction R02272 (hemL), as in step 3 of reaction sequence 8.
3. 5-Aminolevulinate <=> Porphobilinogen. Reaction R00036 (hemB), as in step 4 of reaction sequence 8.
4. Porphobilinogen <=> Hydroxymethylbilane. Reaction R00084 (EBL_c37800), as in step 5 of reaction sequence 8.
5. Hydroxymethylbilane <=> Uroporphyrinogen III. Reaction R03165 (hemD), as in step 6 of reaction sequence 8.
6. Uroporphyrinogen III <=> Precorrin 2. 2 S-Adenosyl-L-methionine + Uroporphyrinogen III <=> 2 S-Adenosyl-L-homocysteine + Precorrin 2 (R03194, EC 2.1.1.107). Catalysed by uroporphyrin-III C-methyltransferase / precorrin-2 dehydrogenase / sirohydrochlorin ferrochelatase: cysG (EBL_c02470); uroporphyrin-III C-methyltransferase: hemX (EBL_c37820).
7. Precorrin 2 <=> Sirohydrochlorin. Precorrin 2 + NAD+ <=> Sirohydrochlorin + NADH + H+ (R03947, EC 1.3.1.76). Catalysed by uroporphyrin-III C-methyltransferase / precorrin-2 dehydrogenase / sirohydrochlorin ferrochelatase: cysG.
8. Sirohydrochlorin <=> Siroheme. Siroheme + 2 H+ <=> Fe2+ + Sirohydrochlorin (R02864, EC 4.99.1.4). Catalysed by uroporphyrin-III C-methyltransferase / precorrin-2 dehydrogenase / sirohydrochlorin ferrochelatase: cysG.

## Reaction sequence 26
1. Chorismate <=> 4-Hydroxybenzoate. Reaction R01302 (ubiC), as in step 1 of reaction sequence 18.
2. 4-Hydroxybenzoate + all-trans-Polyprenyl diphosphate <=> 4-Hydroxy-3-polyprenylbenzoate. Reaction R05000 (ubiA), as in step 2 of reaction sequence 18.
3. 4-Hydroxy-3-polyprenylbenzoate <=> 2-Polyprenylphenol. Reaction R04985 (ubiD, ubiX), as in step 3 of reaction sequence 18.
4. 2-Polyprenylphenol <=> 2-Polyprenyl-6-hydroxyphenol. 2-Polyprenylphenol + Prephenate + Acceptor <=> 2-Polyprenyl-6-hydroxyphenol + Phenylpyruvate + CO2 + Reduced acceptor (R13439, EC 1.97.1.15). Catalysed by 2-(all-trans-polyprenyl)phenol 6-hydroxylase (prephenate) UbiU: yhbU (EBL_c04310); 2-(all-trans-polyprenyl)phenol 6-hydroxylase (prephenate) UbiV: yhbV (EBL_c04300).
5. 2-Polyprenyl-6-hydroxyphenol <=> 2-Polyprenyl-6-methoxyphenol. Reaction R08769 (ubiG), as in step 5 of reaction sequence 18.
6. 2-Polyprenyl-6-methoxyphenol <=> 2-Methoxy-6-all-trans-polyprenyl-1,4-benzoquinol. 2-Polyprenyl-6-methoxyphenol + Prephenate + Acceptor <=> 2-Methoxy-6-all-trans-polyprenyl-1,4-benzoquinol + Phenylpyruvate + CO2 + Reduced acceptor (R13440, EC 1.97.1.15). Catalysed by 2-(all-trans-polyprenyl)phenol 6-hydroxylase (prephenate) UbiU: yhbU; 2-(all-trans-polyprenyl)phenol 6-hydroxylase (prephenate) UbiV: yhbV.
7. 2-Methoxy-6-all-trans-polyprenyl-1,4-benzoquinol <=> 5-Methoxy-2-methyl-3-(all-trans-polyprenyl)benzene-1,4-diol. Reaction R09737 (ubiE), as in step 7 of reaction sequence 18.
8. 5-Methoxy-2-methyl-3-(all-trans-polyprenyl)benzene-1,4-diol <=> 3-Demethylubiquinol. 5-Methoxy-2-methyl-3-(all-trans-polyprenyl)benzene-1,4-diol + Prephenate + Acceptor <=> 3-Demethylubiquinol + Phenylpyruvate + CO2 + Reduced acceptor (R13441, EC 1.97.1.15). Catalysed by 2-(all-trans-polyprenyl)phenol 6-hydroxylase (prephenate) UbiU: yhbU; 2-(all-trans-polyprenyl)phenol 6-hydroxylase (prephenate) UbiV: yhbV.
9. 3-Demethylubiquinol <=> Ubiquinol. Reaction R12657 (ubiG), as in step 9 of reaction sequence 18.

## Reaction sequence 27
1. GTP <=> Formamidopyrimidine nucleoside triphosphate. Reaction R00428 (folE), as in step 1 of reaction sequence 3.
2. Formamidopyrimidine nucleoside triphosphate <=> 2,5-Diaminopyrimidine nucleoside triphosphate. Reaction R05046 (folE), as in step 2 of reaction sequence 3.
3. 2,5-Diaminopyrimidine nucleoside triphosphate <=> 2,5-Diamino-6-(5'-triphosphoryl-3',4'-trihydroxy-2'-oxopentyl)-amino-4-oxopyrimidine. Reaction R05048 (folE), as in step 3 of reaction sequence 3.
4. 2,5-Diamino-6-(5'-triphosphoryl-3',4'-trihydroxy-2'-oxopentyl)-amino-4-oxopyrimidine <=> 7,8-Dihydroneopterin 3'-triphosphate. Reaction R04639 (folE), as in step 4 of reaction sequence 3.
5. 7,8-Dihydroneopterin 3'-triphosphate <=> 6-Carboxy-5,6,7,8-tetrahydropterin. 7,8-Dihydroneopterin 3'-triphosphate + H2O <=> 6-Carboxy-5,6,7,8-tetrahydropterin + Acetaldehyde + Triphosphate (R09959, EC 4.1.2.50). Catalysed by 6-pyruvoyltetrahydropterin/6-carboxytetrahydropterin synthase: queD (EBL_c08570).
6. 6-Carboxy-5,6,7,8-tetrahydropterin <=> 7-Carboxy-7-carbaguanine. 6-Carboxy-5,6,7,8-tetrahydropterin <=> 7-Carboxy-7-carbaguanine + Ammonia (R10002, EC 4.3.99.3). Catalysed by 7-carboxy-7-deazaguanine synthase: EBL_c08560.
7. 7-Carboxy-7-carbaguanine <=> 7-Cyano-7-carbaguanine. 2 ATP + Ammonia + 7-Carboxy-7-carbaguanine <=> 2 AMP + 2 Diphosphate + 7-Cyano-7-carbaguanine (R09978, EC 6.3.4.20). Catalysed by 7-cyano-7-deazaguanine synthase: queC (EBL_c28780).
8. 7-Cyano-7-carbaguanine <=> 7-Aminomethyl-7-carbaguanine. 7-Aminomethyl-7-carbaguanine + 2 NADP+ <=> 7-Cyano-7-carbaguanine + 2 NADPH + 2 H+ (R07605, EC 1.7.1.13). Catalysed by 7-cyano-7-deazaguanine reductase: queF (EBL_c08300).

## Reaction sequence 28 (genes listed for only part of it)
1. Oxaloacetate + Propanoyl-CoA <=> 2-Methylcitrate. 2-Methylcitrate + CoA <=> Propanoyl-CoA + Oxaloacetate + H2O (R00931, EC 2.3.3.5). Catalysed by 2-methylcitrate synthase: prpC.
2. 2-Methylcitrate <=> 2-Methyl-trans-aconitate. Reaction R11263. No gene is listed for this step.
3. 2-Methyl-trans-aconitate <=> (Z)-But-2-ene-1,2,3-tricarboxylate. Reaction R11264. No gene is listed for this step.
  Alternative to steps 2-3: 2-Methylcitrate <=> (Z)-But-2-ene-1,2,3-tricarboxylate. 2-Methylcitrate <=> (Z)-But-2-ene-1,2,3-tricarboxylate + H2O (R04424, EC 4.2.1.79). Catalysed by 2-methylcitrate dehydratase: prpD (EBL_c21270).
4. (Z)-But-2-ene-1,2,3-tricarboxylate <=> (2S,3R)-3-Hydroxybutane-1,2,3-tricarboxylate. (2S,3R)-3-Hydroxybutane-1,2,3-tricarboxylate <=> (Z)-But-2-ene-1,2,3-tricarboxylate + H2O (R04425, EC 4.2.1.99). Catalysed by aconitate hydratase 2 / 2-methylisocitrate dehydratase: acnB; aconitate hydratase A / 2-methylisocitrate dehydratase: acnA.
5. (2S,3R)-3-Hydroxybutane-1,2,3-tricarboxylate <=> Succinate. (2S,3R)-3-Hydroxybutane-1,2,3-tricarboxylate <=> Pyruvate + Succinate (R00409, EC 4.1.3.30). Catalysed by isocitrate/methylisocitrate lyase: aceA (EBL_c36940); methylisocitrate lyase: prpB (EBL_c21290).
6. Succinate <=> Fumarate. Reaction R02164 (sdhA, sdhB, sdhC, sdhD, frdA, frdB, frdC, frdD), as in step 8 of reaction sequence 4.
7. Fumarate <=> (S)-Malate. Reaction R01082 (fumA1, fumA2, fumC), as in step 9 of reaction sequence 4.
8. (S)-Malate <=> Oxaloacetate. Reaction R00342 (mdh), as in step 10 of reaction sequence 4. Alternatively: Reaction R00361 (EBL_c06180), as in step 10 of reaction sequence 4.

The pathway described above: Metabolic pathways - Shimwellia blattae
KEGG pathway ebt01100
